Prokaryote_Universal (emmamglass/reconstructor): 3-chlorobenzoate degradation I (via chlorocatechol)
Organism: an organism or community that the file does not name
4 reactions.
The model file names no subsystems; reactions are grouped by the subsystem or pathway that their identifiers have in BiGG, VMH, KEGG or MetaCyc, so a group may be only a fragment of its pathway.

1. 3-Chlorobenzoate Hydroxylase (rxn25900_c), EC 1.14.12.-
   NADH + O2 + H+ + 3-chlorobenzoate => NAD + 3-chloro-3,5-cyclohexadiene-l,2-diol-1-carboxylate  (cytosol)

2. 3-Chloro-3,5-cyclohexadiene-l,2-diol-1-carboxylate dehydrogenase (rxn25902_c), EC 1.3.1.-
   NAD + 3-chloro-3,5-cyclohexadiene-l,2-diol-1-carboxylate => NADH + CO2 + 3-Chlorocatechol  (cytosol)

3. 3-Chlorobenzoate Hydroxylase (rxn25901_c), EC 1.14.12.-
   NADH + O2 + H+ + 3-chlorobenzoate => NAD + 5-chloro-3,5-cyclohexadiene-l,2-diol-1-carboxylate  (cytosol)

4. 5-Chloro-3,5-cyclohexadiene-l,2-diol-1-carboxylate dehydrogenase (rxn25903_c), EC 1.3.1.-
   NAD + 5-chloro-3,5-cyclohexadiene-l,2-diol-1-carboxylate => NADH + CO2 + 4-Chlorocatechol  (cytosol)